One subsystem of Gut microbiome atlas model msp_0041, a genome-scale metabolic model of Prevotella copri 1 (metagenomic species pangenome msp_0041): 16 reactions.
The model file names no subsystems; reactions are grouped by the subsystem or pathway that their identifiers have in BiGG, VMH, KEGG or MetaCyc, so a group may be only a fragment of its pathway.

- ATP + D-Ribose → ADP + ribose-5-phosphate in the cytosol. ATP:D-ribose 5-phosphotransferase (EC 2.7.1.15), no gene assigned.
- ATP + ribose-5-phosphate → AMP + PRPP in the cytosol. ATP:D-ribose-5-phosphate pyrophosphotransferase (EC 2.7.6.1), no gene assigned.
- ribose-5-phosphate ⇌ D-Ribulose5-phosphate in the cytosol. D-Ribose-5-phosphate ketol-isomerase (EC 5.3.1.6), no gene assigned.
- NADP + 6-Phospho-D-gluconate ⇌ NADPH + CO2 + D-Ribulose5-phosphate in the cytosol. 6-Phospho-D-gluconate:NADP+ 2-oxidoreductase (decarboxylating) (EC 1.1.1.44), no gene assigned.
- D-Ribulose5-phosphate ⇌ D-Xylulose5-phosphate in the cytosol. D-Ribulose-5-phosphate 3-epimerase (EC 5.1.3.1), no gene assigned.
- Ribose 1-phosphate ⇌ ribose-5-phosphate in the cytosol. D-Ribose 1,5-phosphomutase (EC 5.4.2.2, 5.4.2.7), no gene assigned.
- deoxyribose-5-phosphate ⇌ Acetaldehyde + Glyceraldehyde3-phosphate in the cytosol. 2-Deoxy-D-ribose-5-phosphate acetaldehyde-lyase (EC 4.1.2.4), no gene assigned.
- Glyceraldehyde3-phosphate + Sedoheptulose7-phosphate → ribose-5-phosphate + D-Xylulose5-phosphate in the cytosol. Sedoheptulose-7-phosphate:D-glyceraldehyde-3-phosphate (EC 2.2.1.1), no gene assigned.
- Glyceraldehyde3-phosphate + Sedoheptulose7-phosphate ⇌ D-fructose-6-phosphate + D-Erythrose4-phosphate in the cytosol. Sedoheptulose-7-phosphate:D-glyceraldehyde-3-phosphate (EC 2.2.1.2), no gene assigned.
- 2-Keto-3-deoxy-6-phosphogluconate ⇌ Pyruvate + Glyceraldehyde3-phosphate in the cytosol. 2-dehydro-3-deoxy-D-gluconate-6-phosphate (EC 4.1.2.14), no gene assigned.
- NAD + beta-D-Glucose ⇌ NADH + H+ + Gluconolactone in the cytosol. beta-D-Glucose:NAD+ 1-oxoreductase (EC 1.1.1.47), no gene assigned.
- NADP + beta-D-Glucose ⇌ NADPH + H+ + Gluconolactone in the cytosol. beta-D-Glucose:NADP+ 1-oxoreductase (EC 1.1.1.47), no gene assigned.
- ATP + 2-keto-3-deoxygluconate → ADP + 2-Keto-3-deoxy-6-phosphogluconate in the cytosol. ATP:2-dehydro-3-deoxy-D-gluconate 6-phosphotransferase (EC 2.7.1.45), no gene assigned.
- NADP + beta-D-Glucose 6-phosphate ⇌ NADPH + H+ + 6-phospho-D-glucono-1-5-lactone in the cytosol. beta-D-Glucose-6-phosphate:NADP+ 1-oxoreductase (EC 1.1.1.49), no gene assigned.
- ADP + deoxyribose-5-phosphate ⇌ ATP + Thyminose in the cytosol. Deoxyribokinase (EC 2.7.1.15), no gene assigned.
- ATP + Glycerate → ADP + 2-Phospho-D-glycerate in the cytosol. glycerate kinase (EC 2.7.1.31), no gene assigned.

Subsystem: Pentose phosphate pathway